Glycerophospholipid metabolism in Campylobacter ureolyticus RIGS 9880
Subsystem of KBase model GCF_001190755.1, a genome-scale metabolic model of Campylobacter ureolyticus RIGS 9880. It holds 39 reactions and 7 genes.
The model file names no subsystems; reactions are grouped by the subsystem or pathway that their identifiers have in BiGG, VMH, KEGG or MetaCyc, so a group may be only a fragment of its pathway.

1. sn-Glycerol-3-phosphate:NADP+ 2-oxidoreductase (rxn00612_c0), EC 1.1.1.94
   NADP + Glycerol-3-phosphate <-> NADPH + H+ + Glycerone-phosphate  (cytosol)
   Genes: CUREO_RS05050

2. sn-Glycerol-3-phosphate:NAD+ 2-oxidoreductase (rxn00611_c0), EC 1.1.1.8, 1.1.1.94
   NAD + Glycerol-3-phosphate <-> NADH + H+ + Glycerone-phosphate  (cytosol)
   Genes: CUREO_RS05050

3. glycerol-3-phosphate acyltransferase (C18:0) (rxn08551_c0), EC 2.3.1.15
   H+ + Glycerol-3-phosphate + Octadecanoyl-ACP -> ACP + 1-octadecanoyl-sn-glycerol 3-phosphate  (cytosol)
   Genes: CUREO_RS00800 and CUREO_RS07095

4. 1-octadecanoyl-sn-glycerol 3-phosphate O-acyltransferase (n-C18:0) (rxn08088_c0), EC 2.3.1.51
   2 H+ + Octadecanoyl-ACP + 1-octadecanoyl-sn-glycerol 3-phosphate -> ACP + 1,2-dioctadecanoyl-sn-glycerol 3-phosphate  (cytosol)
   Genes: CUREO_RS02255

5. CDP-diacylglycerol synthetase (n-C18:0) (rxn08311_c0), EC 2.7.7.41
   CTP + 1,2-dioctadecanoyl-sn-glycerol 3-phosphate <-> PPi + H+ + CDP-1,2-dioctadecanoylglycerol  (cytosol)
   Genes: CUREO_RS07070

6. Phosphatidylglycerol synthase (n-C18:0) (rxn09113_c0), EC 2.7.8.5
   Glycerol-3-phosphate + CDP-1,2-dioctadecanoylglycerol <-> CMP + Phosphatidylglycerophosphate dioctadecanoyl  (cytosol)
   Genes: CUREO_RS04475

7. phosphatidylglycerol phosphate phosphatase (n-C18:0) (rxn09106_c0), EC 3.1.3.27
   H2O + Phosphatidylglycerophosphate dioctadecanoyl -> Phosphate + H+ + Phosphatidylglycerol dioctadecanoyl  (cytosol)
   Genes: CUREO_RS02830

8. Phosphatidylserine syntase (n-C18:0) (rxn09210_c0), EC 2.7.8.8
   L-Serine + CDP-1,2-dioctadecanoylglycerol -> CMP + 2 H+ + phosphatidylserine dioctadecanoyl  (cytosol)

9. Phosphatidylserine decarboxylase (n-C18:0) (rxn09202_c0), EC 4.1.1.65
   2 H+ + phosphatidylserine dioctadecanoyl -> CO2 + phosphatidylethanolamine dioctadecanoyl  (cytosol)

10. glycerol-3-phosphate acyltransferase (C12:0) (rxn08546_c0), EC 2.3.1.15
   Glycerol-3-phosphate + Dodecanoyl-ACP -> ACP + 1-dodecanoyl-sn-glycerol 3-phosphate  (cytosol)
   Genes: CUREO_RS00800 and CUREO_RS07095

11. 1-tetradecanoyl-sn-glycerol 3-phosphate O-acyltransferase (n-C12:0) (rxn08083_c0), EC 2.3.1.51
   H+ + Dodecanoyl-ACP + 1-dodecanoyl-sn-glycerol 3-phosphate -> ACP + 1,2-didodecanoyl-sn-glycerol 3-phosphate  (cytosol)
   Genes: CUREO_RS02255

12. CDP-diacylglycerol synthetase (n-C12:0) (rxn08306_c0), EC 2.7.7.41
   CTP + 1,2-didodecanoyl-sn-glycerol 3-phosphate <-> PPi + H+ + CDP-1,2-didodecanoylglycerol  (cytosol)
   Genes: CUREO_RS07070

13. Phosphatidylglycerol synthase (n-C12:0) (rxn09108_c0), EC 2.7.8.5
   Glycerol-3-phosphate + CDP-1,2-didodecanoylglycerol <-> CMP + Phosphatidylglycerophosphate didodecanoyl  (cytosol)
   Genes: CUREO_RS04475

14. phosphatidylglycerol phosphate phosphatase (n-C14:0) (rxn09101_c0), EC 3.1.3.27
   H2O + Phosphatidylglycerophosphate didodecanoyl -> Phosphate + H+ + Phosphatidylglycerol didodecanoyl  (cytosol)
   Genes: CUREO_RS02830

15. glycerol-3-phosphate acyltransferase (C14:0) (rxn08547_c0), EC 2.3.1.15
   Glycerol-3-phosphate + Myristoyl-ACP -> ACP + 1-tetradecanoyl-sn-glycerol 3-phosphate  (cytosol)
   Genes: CUREO_RS00800 and CUREO_RS07095

16. 1-tetradecanoyl-sn-glycerol 3-phosphate O-acyltransferase (n-C14:0) (rxn08084_c0), EC 2.3.1.51
   H+ + Myristoyl-ACP + 1-tetradecanoyl-sn-glycerol 3-phosphate -> ACP + 1,2-ditetradecanoyl-sn-glycerol 3-phosphate  (cytosol)
   Genes: CUREO_RS02255

17. CDP-diacylglycerol synthetase (n-C14:0) (rxn08307_c0), EC 2.7.7.41
   CTP + 1,2-ditetradecanoyl-sn-glycerol 3-phosphate <-> PPi + H+ + CDP-1,2-ditetradecanoylglycerol  (cytosol)
   Genes: CUREO_RS07070

18. Phosphatidylglycerol synthase (n-C14:0) (rxn09109_c0), EC 2.7.8.5
   Glycerol-3-phosphate + CDP-1,2-ditetradecanoylglycerol <-> CMP + Phosphatidylglycerophosphate ditetradecanoyl  (cytosol)
   Genes: CUREO_RS04475

19. phosphatidylglycerol phosphate phosphatase (n-C14:0) (rxn09102_c0), EC 3.1.3.27
   H2O + Phosphatidylglycerophosphate ditetradecanoyl -> Phosphate + H+ + Phosphatidylglycerol ditetradecanoyl  (cytosol)
   Genes: CUREO_RS02830

20. glycerol-3-phosphate acyltransferase (C18:1) (rxn08552_c0), EC 2.3.1.15
   2 H+ + Glycerol-3-phosphate + Octadecenoyl-ACP -> ACP + 1-octadec-11-enoyl-sn-glycerol 3-phosphate  (cytosol)
   Genes: CUREO_RS00800 and CUREO_RS07095

21. 1-octadec-7-enoyl-sn-glycerol 3-phosphate O-acyltransferase (n-C18:1) (rxn08089_c0), EC 2.3.1.51
   H+ + Octadecenoyl-ACP + 1-octadec-11-enoyl-sn-glycerol 3-phosphate -> ACP + 1,2-dioctadec-11-enoyl-sn-glycerol 3-phosphate  (cytosol)
   Genes: CUREO_RS02255

22. CDP-diacylglycerol synthetase (n-C18:1) (rxn08312_c0), EC 2.7.7.41
   CTP + 1,2-dioctadec-11-enoyl-sn-glycerol 3-phosphate <-> PPi + H+ + CDP-1,2-dioctadec-11-enoylglycerol  (cytosol)
   Genes: CUREO_RS07070

23. Phosphatidylglycerol synthase (n-C18:1) (rxn09114_c0), EC 2.7.8.5
   Glycerol-3-phosphate + CDP-1,2-dioctadec-11-enoylglycerol <-> CMP + Phosphatidylglycerophosphate dioctadec-11-enoyl  (cytosol)
   Genes: CUREO_RS04475

24. phosphatidylglycerol phosphate phosphatase (n-C18:1) (rxn09107_c0), EC 3.1.3.27
   H2O + Phosphatidylglycerophosphate dioctadec-11-enoyl -> Phosphate + H+ + Phosphatidylglycerol dioctadec-11-enoyl  (cytosol)
   Genes: CUREO_RS02830

25. glycerol-3-phosphate acyltransferase (C14:1) (rxn08548_c0), EC 2.3.1.15
   2 H+ + Glycerol-3-phosphate + Tetradecenoyl-ACP -> ACP + 1-tetradec-7-enoyl-sn-glycerol 3-phosphate  (cytosol)
   Genes: CUREO_RS00800 and CUREO_RS07095

26. 1-tetradec-7-enoyl-sn-glycerol 3-phosphate O-acyltransferase (n-C14:1) (rxn08085_c0), EC 2.3.1.51
   H+ + Tetradecenoyl-ACP + 1-tetradec-7-enoyl-sn-glycerol 3-phosphate -> ACP + 1,2-ditetradec-7-enoyl-sn-glycerol 3-phosphate  (cytosol)
   Genes: CUREO_RS02255

27. CDP-diacylglycerol synthetase (n-C14:1) (rxn08308_c0), EC 2.7.7.41
   CTP + 1,2-ditetradec-7-enoyl-sn-glycerol 3-phosphate <-> PPi + H+ + CDP-1,2-ditetradec-7-enoylglycerol  (cytosol)
   Genes: CUREO_RS07070

28. Phosphatidylglycerol synthase (n-C14:1) (rxn09110_c0), EC 2.7.8.5
   Glycerol-3-phosphate + CDP-1,2-ditetradec-7-enoylglycerol <-> CMP + Phosphatidylglycerophosphate ditetradec-7-enoyl  (cytosol)
   Genes: CUREO_RS04475

29. phosphatidylglycerol phosphate phosphatase (n-C14:1) (rxn09103_c0), EC 3.1.3.27
   H2O + Phosphatidylglycerophosphate ditetradec-7-enoyl -> Phosphate + H+ + Phosphatidylglycerol ditetradec-7-enoyl  (cytosol)
   Genes: CUREO_RS02830

30. glycerol-3-phosphate acyltransferase (C16:1) (rxn08550_c0), EC 2.3.1.15
   2 H+ + Glycerol-3-phosphate + Hexadecenoyl-ACP -> ACP + 1-hexadec-9-enoyl-sn-glycerol 3-phosphate  (cytosol)
   Genes: CUREO_RS00800 and CUREO_RS07095

31. 1-hexadec-7-enoyl-sn-glycerol 3-phosphate O-acyltransferase (n-C16:1) (rxn08087_c0), EC 2.3.1.51
   H+ + Hexadecenoyl-ACP + 1-hexadec-9-enoyl-sn-glycerol 3-phosphate -> ACP + 1,2-dihexadec-9-enoyl-sn-glycerol 3-phosphate  (cytosol)
   Genes: CUREO_RS02255

32. CDP-diacylglycerol synthetase (n-C16:1) (rxn08310_c0), EC 2.7.7.41
   CTP + 1,2-dihexadec-9-enoyl-sn-glycerol 3-phosphate <-> PPi + H+ + CDP-1,2-dihexadec-9-enoylglycerol  (cytosol)
   Genes: CUREO_RS07070

33. Phosphatidylglycerol synthase (n-C16:1) (rxn09112_c0), EC 2.7.8.5
   Glycerol-3-phosphate + CDP-1,2-dihexadec-9-enoylglycerol <-> CMP + Phosphatidylglycerophosphate dihexadec-9-enoyl  (cytosol)
   Genes: CUREO_RS04475

34. phosphatidylglycerol phosphate phosphatase (n-C16:1) (rxn09105_c0), EC 3.1.3.27
   H2O + Phosphatidylglycerophosphate dihexadec-9-enoyl -> Phosphate + H+ + Phosphatidylglycerol dihexadec-9-enoyl  (cytosol)
   Genes: CUREO_RS02830

35. glycerol-3-phosphate acyltransferase (C16:0) (rxn08549_c0), EC 2.3.1.15
   2 H+ + Glycerol-3-phosphate + Palmitoyl-ACP -> ACP + 1-hexadecanoyl-sn-glycerol 3-phosphate  (cytosol)
   Genes: CUREO_RS00800 and CUREO_RS07095

36. 1-hexadecanoyl-sn-glycerol 3-phosphate O-acyltransferase (n-C16:0) (rxn08086_c0), EC 2.3.1.51
   H+ + Palmitoyl-ACP + 1-hexadecanoyl-sn-glycerol 3-phosphate -> ACP + 1,2-dihexadecanoyl-sn-glycerol 3-phosphate  (cytosol)
   Genes: CUREO_RS02255

37. CDP-diacylglycerol synthetase (n-C16:0) (rxn08309_c0), EC 2.7.7.41
   CTP + 1,2-dihexadecanoyl-sn-glycerol 3-phosphate <-> PPi + H+ + CDP-1,2-dihexadecanoylglycerol  (cytosol)
   Genes: CUREO_RS07070

38. Phosphatidylglycerol synthase (n-C16:0) (rxn09111_c0), EC 2.7.8.5
   Glycerol-3-phosphate + CDP-1,2-dihexadecanoylglycerol <-> CMP + Phosphatidylglycerophosphate dihexadecanoyl  (cytosol)
   Genes: CUREO_RS04475

39. phosphatidylglycerol phosphate phosphatase (n-C16:0) (rxn09104_c0), EC 3.1.3.27
   H2O + Phosphatidylglycerophosphate dihexadecanoyl -> Phosphate + H+ + Phosphatidylglycerol dihexadecanoyl  (cytosol)
   Genes: CUREO_RS02830

Genes: CUREO_RS02255, CUREO_RS07070, CUREO_RS02830, CUREO_RS05050, CUREO_RS00800, CUREO_RS07095, CUREO_RS04475